One subsystem of AGORA2 Salmonella enterica subsp enterica serovar Gallinarum pullorum str RKS5078, a genome-scale metabolic model of Salmonella enterica subsp enterica serovar Gallinarum pullorum str RKS5078, version 2.01: 424 reactions (part 1 of 2).

- (S)-propane-1,2-diol [extracellular space] <=> (S)-propane-1,2-diol [periplasm]. (S)-propane-1,2-diol diffusion extracellular to periplasm, no gene assigned.
- (S)-propane-1,2-diol [periplasm] <=> (S)-propane-1,2-diol [cytosol]. S-Propane-1,2-diol facilitated transport, periplasmatic, no gene assigned.
- 1,5-Diaminopentane [extracellular space] <=> 1,5-Diaminopentane [periplasm]. 1,5-Diaminopentane diffusion extracellular to periplasm, no gene assigned.
- 1,5-Diaminopentane [cytosol] + H+ [periplasm] + L-lysine [periplasm] <=> 1,5-Diaminopentane [periplasm] + H+ [cytosol] + L-lysine [cytosol]. Lysine/Cadaverine antiporter, periplasmatic, no gene assigned.
- H+ [periplasm] + L-lysine [periplasm] <=> H+ [cytosol] + L-lysine [cytosol]. L-lysine reversible transport via proton symport, periplasmatic, no gene assigned.
- 1,5-Diaminopentane [cytosol] => 1,5-Diaminopentane [periplasm]. 1,5-Diaminopentane (cadaverine) export, periplasmatic, no gene assigned.
- 2-Dehydro-3-deoxy-D-gluconate [extracellular space] <=> 2-Dehydro-3-deoxy-D-gluconate [periplasm]. 2-Dehydro-3-deoxy-D-gluconate diffusion extracellular to periplasm, no gene assigned.
- 2-Dehydro-3-deoxy-D-gluconate [periplasm] + H+ [periplasm] <=> 2-Dehydro-3-deoxy-D-gluconate [cytosol] + H+ [cytosol]. 2-dehydro-3-deoxy-D-gluconate transport via proton symport, reversible, periplasmatic, no gene assigned.
- 2-Demethylmenaquinone 8 [extracellular space] <=> 2-Demethylmenaquinone 8 [periplasm]. 2-Demethylmenaquinone 8 diffusion extracellular to periplasm, no gene assigned.
- 2-Demethylmenaquinone 8 [periplasm] + ATP [cytosol] + H2O [cytosol] => 2-Demethylmenaquinone 8 [cytosol] + ADP [cytosol] + H+ [cytosol] + phosphate [cytosol]. 2-Demethylmenaquinone 8 uptake via ABC transporter, periplasmatic, no gene assigned.
- (3,4-dihydroxyphenyl)acetate [extracellular space] <=> (3,4-dihydroxyphenyl)acetate [periplasm]. (3,4-dihydroxyphenyl)acetate diffusion extracellular to periplasm, no gene assigned.
- (3,4-dihydroxyphenyl)acetate [periplasm] + H+ [periplasm] <=> (3,4-dihydroxyphenyl)acetate [cytosol] + H+ [cytosol]. (3,4-dihydroxyphenyl)acetate transport in via proton symport reversible, periplasmatic, no gene assigned.
- L-dopa [extracellular space] <=> L-dopa [periplasm]. L-dopa diffusion extracellular to periplasm, no gene assigned.
- L-dopa [periplasm] + Dopamine [cytosol] <=> L-dopa [cytosol] + Dopamine [periplasm]. L-Dopa/Dopamine antiport, periplasmatic, no gene assigned.
- Dopamine [extracellular space] <=> Dopamine [periplasm]. Dopamine diffusion extracellular to periplasm, no gene assigned.
- 3-Hydroxyphenylacetate [extracellular space] <=> 3-Hydroxyphenylacetate [periplasm]. 3-Hydroxyphenylacetate diffusion extracellular to periplasm, no gene assigned.
- 3-Hydroxyphenylacetate [periplasm] + H+ [periplasm] <=> 3-Hydroxyphenylacetate [cytosol] + H+ [cytosol]. 3-Hydroxyphenylacetate transport in via proton symport reversible, periplasmatic, no gene assigned.
- 4-Aminobutanoate [extracellular space] <=> 4-Aminobutanoate [periplasm]. 4-Aminobutanoate diffusion extracellular to periplasm, no gene assigned.
- 4-Aminobutanoate [periplasm] + H+ [periplasm] <=> 4-Aminobutanoate [cytosol] + H+ [cytosol]. Transport of 4-Aminobutyrate  via Proton Symport, Reversible, periplasmatic, no gene assigned.
- 5-Aminosalicylic Acid (Mesalamine) [extracellular space] <=> 5-Aminosalicylic Acid (Mesalamine) [periplasm]. 5-aminosalicylic acid (Mesalamine) diffusion extracellular to periplasm, no gene assigned.
- 5-Aminosalicylic Acid (Mesalamine) [periplasm] <=> 5-Aminosalicylic Acid (Mesalamine) [cytosol]. 5-aminosalicylic acid permease, periplasmatic, no gene assigned.
- 5-Fluorouracil [extracellular space] <=> 5-Fluorouracil [periplasm]. 5-Fluorouracil diffusion extracellular to periplasm, no gene assigned.
- 5-Fluorouracil [periplasm] <=> 5-Fluorouracil [cytosol]. 5-Fluorouracil transport via Faciliated Diffusion, periplasmatic, no gene assigned.
- 5-Methylthioadenosine [extracellular space] <=> 5-Methylthioadenosine [periplasm]. 5-Methylthioadenosine diffusion extracellular to periplasm, no gene assigned.
- 5-Methylthioadenosine [periplasm] <=> 5-Methylthioadenosine [cytosol]. Transport of 5-S-Methyl-5-Thioadenosine, periplasmatic, no gene assigned.
- 7-Aminoclonazepam [extracellular space] <=> 7-Aminoclonazepam [periplasm]. 7-Aminoclonazepam diffusion extracellular to periplasm, no gene assigned.
- N-Acetyl-5-Aminosalicylic Acid [cytosol] <=> N-Acetyl-5-Aminosalicylic Acid [periplasm]. N-Acetyl-5-Aminosalicylic Acid permease, periplasmatic, no gene assigned.
- N-Acetyl-5-Aminosalicylic Acid [extracellular space] <=> N-Acetyl-5-Aminosalicylic Acid [periplasm]. N-Acetyl-5-Aminosalicylic Acid diffusion extracellular to periplasm, no gene assigned.
- Acetaldehyde [extracellular space] <=> Acetaldehyde [periplasm]. acetaldehyde diffusion extracellular to periplasm, no gene assigned.
- Acetaldehyde [periplasm] <=> Acetaldehyde [cytosol]. Acetaldehyde Reversible Transport, periplasmatic, no gene assigned.
- N-acetyl-D-glucosamine [extracellular space] <=> N-acetyl-D-glucosamine [periplasm]. N-acetyl-D-glucosamine diffusion extracellular to periplasm, no gene assigned.
- N-acetyl-D-glucosamine [periplasm] + H+ [periplasm] => N-acetyl-D-glucosamine [cytosol] + H+ [cytosol]. N-acetylglucosamine transport via proton symport irreversible, periplasmatic, no gene assigned.
- N-acetyl-D-glucosamine [periplasm] + Phosphoenolpyruvate [cytosol] => N-acetyl-D-glucosamine 6-phosphate(2-) [cytosol] + Pyruvate [cytosol]. N-Acetyl-D-glucosamine transport via PEP:Pyr PTS, periplasmatic, no gene assigned.
- H+ [periplasm] + Pyruvate [periplasm] <=> H+ [cytosol] + Pyruvate [cytosol]. Transport of Pyruvate Reversible via Proton Symport, periplasmatic, no gene assigned.
- N-Acetylisoniazid [cytosol] <=> N-Acetylisoniazid [periplasm]. N-Acetylisoniazid permease, periplasmatic, no gene assigned.
- N-Acetylisoniazid [extracellular space] <=> N-Acetylisoniazid [periplasm]. N-Acetylisoniazid diffusion extracellular to periplasm, no gene assigned.
- N-acetylneuraminate [extracellular space] <=> N-acetylneuraminate [periplasm]. N-acetylneuraminate diffusion extracellular to periplasm, no gene assigned.
- N-acetylneuraminate [periplasm] + ATP [cytosol] + H2O [cytosol] => N-acetylneuraminate [cytosol] + ADP [cytosol] + H+ [cytosol] + phosphate [cytosol]. N-acetylneuraminic acid uptake via ABC transporter, periplasmatic, no gene assigned.
- Acetate [extracellular space] <=> Acetate [periplasm]. acetate diffusion extracellular to periplasm, no gene assigned.
- Acetate [periplasm] <=> Acetate [cytosol]. acetate transporter, periplasmatic, no gene assigned.
- Adenosine [extracellular space] <=> Adenosine [periplasm]. Adenosine diffusion extracellular to periplasm, no gene assigned.
- Adenosine [periplasm] + H+ [periplasm] <=> Adenosine [cytosol] + H+ [cytosol]. Adenosine Transport Cnt3, periplasmatic, no gene assigned.
- Adenosylcobalamin [extracellular space] <=> Adenosylcobalamin [periplasm]. Adenosylcobalamin diffusion extracellular to periplasm, no gene assigned.
- Adenosylcobalamin [periplasm] + ATP [cytosol] + H2O [cytosol] => Adenosylcobalamin [cytosol] + ADP [cytosol] + H+ [cytosol] + phosphate [cytosol]. Adenosylcobalamin transport via ABC system, periplasmatic, no gene assigned.
- Adenosylcobalamin [cytosol] => Adenosylcobalamin [periplasm]. Release of B12 by SIMPle Diffusion, periplasmatic, no gene assigned.
- 2-Oxoglutarate [extracellular space] <=> 2-Oxoglutarate [periplasm]. 2-Oxoglutarate diffusion extracellular to periplasm, no gene assigned.
- 2-Oxoglutarate [periplasm] + H+ [periplasm] <=> 2-Oxoglutarate [cytosol] + H+ [cytosol]. 2-oxoglutarate reversible transport via symport, periplasmatic, no gene assigned.
- L-alanyl-L-aspartate [extracellular space] <=> L-alanyl-L-aspartate [periplasm]. L-alanyl-L-aspartate diffusion extracellular to periplasm, no gene assigned.
- L-alanyl-L-aspartate [periplasm] + ATP [cytosol] + H2O [cytosol] => ADP [cytosol] + L-alanyl-L-aspartate [cytosol] + H+ [cytosol] + phosphate [cytosol]. L-alanyl-L-aspartate transport via ABC system, periplasmatic, no gene assigned.
- L-alanyl-L-glutamine [extracellular space] <=> L-alanyl-L-glutamine [periplasm]. L-alanyl-L-glutamine diffusion extracellular to periplasm, no gene assigned.
- L-alanyl-L-glutamine [periplasm] + ATP [cytosol] + H2O [cytosol] => ADP [cytosol] + L-alanyl-L-glutamine [cytosol] + H+ [cytosol] + phosphate [cytosol]. L-alanyl-L-glutamine transport via ABC system, periplasmatic, no gene assigned.
- L-alanyl-L-glutamate [extracellular space] <=> L-alanyl-L-glutamate [periplasm]. L-alanyl-L-glutamate diffusion extracellular to periplasm, no gene assigned.
- L-alanyl-L-glutamate [periplasm] + ATP [cytosol] + H2O [cytosol] => ADP [cytosol] + L-alanyl-L-glutamate [cytosol] + H+ [cytosol] + phosphate [cytosol]. L-alanyl-L-glutamate transport via ABC system, periplasmatic, no gene assigned.
- L-alanylglycine [extracellular space] <=> L-alanylglycine [periplasm]. L-alanylglycine diffusion extracellular to periplasm, no gene assigned.
- L-alanylglycine [periplasm] + ATP [cytosol] + H2O [cytosol] => ADP [cytosol] + L-alanylglycine [cytosol] + H+ [cytosol] + phosphate [cytosol]. L-alanylglycine transport via ABC system, periplasmatic, no gene assigned.
- L-alanyl-L-histidine [extracellular space] <=> L-alanyl-L-histidine [periplasm]. L-alanyl-L-histidine diffusion extracellular to periplasm, no gene assigned.
- L-alanyl-L-histidine [periplasm] + ATP [cytosol] + H2O [cytosol] => ADP [cytosol] + L-alanyl-L-histidine [cytosol] + H+ [cytosol] + phosphate [cytosol]. L-alanyl-L-histidine transport via ABC system, periplasmatic, no gene assigned.
- L-alanyl-L-leucine [extracellular space] <=> L-alanyl-L-leucine [periplasm]. L-alanyl-L-leucine diffusion extracellular to periplasm, no gene assigned.
- L-alanyl-L-leucine [periplasm] + ATP [cytosol] + H2O [cytosol] => ADP [cytosol] + L-alanyl-L-leucine [cytosol] + H+ [cytosol] + phosphate [cytosol]. L-alanyl-L-leucine transport via ABC system, periplasmatic, no gene assigned.
- L-alanyl-L-threonine [extracellular space] <=> L-alanyl-L-threonine [periplasm]. L-alanyl-L-threonine diffusion extracellular to periplasm, no gene assigned.
- L-alanyl-L-threonine [periplasm] + ATP [cytosol] + H2O [cytosol] => ADP [cytosol] + L-alanyl-L-threonine [cytosol] + H+ [cytosol] + phosphate [cytosol]. L-alanyl-L-threonine transport via ABC system, periplasmatic, no gene assigned.
- D-alanine [extracellular space] <=> D-alanine [periplasm]. D-alanine diffusion extracellular to periplasm, no gene assigned.
- D-alanine [periplasm] + H+ [periplasm] <=> D-alanine [cytosol] + H+ [cytosol]. D-Alanine Transport via Proton Symport, periplasmatic, no gene assigned.
- L-alanine [extracellular space] <=> L-alanine [periplasm]. L-alanine diffusion extracellular to periplasm, no gene assigned.
- L-alanine [periplasm] <=> L-alanine [cytosol]. Transport of Alanine via Pat4, periplasmatic, no gene assigned.
- L-alanine [periplasm] + H+ [periplasm] => L-alanine [cytosol] + H+ [cytosol]. L-alanine transport in via proton symport, periplasmatic, no gene assigned.
- Allantoin [extracellular space] <=> Allantoin [periplasm]. Allantoin diffusion extracellular to periplasm, no gene assigned.
- Allantoin [periplasm] + H+ [periplasm] <=> Allantoin [cytosol] + H+ [cytosol]. Allatoin transport in via proton symport, periplasmatic, no gene assigned.
- 7-Amino Nitrozepam [extracellular space] <=> 7-Amino Nitrozepam [periplasm]. 7-Amino Nitrozepam diffusion extracellular to periplasm, no gene assigned.
- L-arabinose [extracellular space] <=> L-arabinose [periplasm]. L-arabinose diffusion extracellular to periplasm, no gene assigned.
- L-arabinose [periplasm] + ATP [cytosol] + H2O [cytosol] => ADP [cytosol] + L-arabinose [cytosol] + H+ [cytosol] + phosphate [cytosol]. L-arabinose transport via ABC system, periplasmatic (EC 3.6.3.17), no gene assigned.
- Arbutin [extracellular space] <=> Arbutin [periplasm]. Arbutin diffusion extracellular to periplasm, no gene assigned.
- Arbutin [periplasm] + Phosphoenolpyruvate [cytosol] => Arbutin 6-phosphate [cytosol] + Pyruvate [cytosol]. arbutin transport via PEP:Pyr PTS, periplasmatic, no gene assigned.
- L-arginine [extracellular space] <=> L-arginine [periplasm]. L-arginine diffusion extracellular to periplasm, no gene assigned.
- L-arginine [periplasm] + Ornithine [cytosol] <=> L-arginine [cytosol] + Ornithine [periplasm]. Y+Lat2 Utilized Transport, periplasmatic, no gene assigned.
- ATP [cytosol] + H2O [cytosol] + Ornithine [periplasm] => ADP [cytosol] + H+ [cytosol] + Ornithine [cytosol] + phosphate [cytosol]. ornithine transport via ABC system, periplasmatic (EC 3.6.3.21), no gene assigned.
- H+ [periplasm] + Ornithine [periplasm] <=> H+ [cytosol] + Ornithine [cytosol]. orntithine reversible transport in via proton symport, periplasmatic, no gene assigned.
- Ornithine [cytosol] + Putrescine [periplasm] <=> Ornithine [periplasm] + Putrescine [cytosol]. putrescine/ornithine antiporter, periplasmatic, no gene assigned.
- Ornithine [extracellular space] <=> Ornithine [periplasm]. Ornithine diffusion extracellular to periplasm, no gene assigned.
- L-aspartate [extracellular space] <=> L-aspartate [periplasm]. L-aspartate diffusion extracellular to periplasm, no gene assigned.
- L-aspartate [periplasm] + ATP [cytosol] + H2O [cytosol] => ADP [cytosol] + L-aspartate [cytosol] + H+ [cytosol] + phosphate [cytosol]. L-aspartate transport via ABC system, periplasmatic (EC 3.6.3.21), no gene assigned.
- L-aspartate [periplasm] + 2 H+ [periplasm] => L-aspartate [cytosol] + 2 H+ [cytosol]. Aspartate transport via proton symport (2 H) irreversible, periplasmatic, no gene assigned.
- L-aspartate [periplasm] + 3 H+ [periplasm] => L-aspartate [cytosol] + 3 H+ [cytosol]. L-asparate transport via proton symport (3 H), periplasmatic, no gene assigned.
- (R)-3-hydroxybutyrate [extracellular space] <=> (R)-3-hydroxybutyrate [periplasm]. (R)-3-hydroxybutyrate diffusion extracellular to periplasm, no gene assigned.
- (R)-3-hydroxybutyrate [periplasm] <=> (R)-3-hydroxybutyrate [cytosol]. Transport of (R)-3-hydroxybutanoate [extraorganism-cytosol](passive), periplasmatic, no gene assigned.
- Benzamide [periplasm] + H+ [periplasm] <=> Benzamide [cytosol] + H+ [cytosol]. Benzamide transport via proton symport, periplasm, no gene assigned.
- benzoate [cytosol] => benzoate [periplasm]. beta-glucuronidase reaction product export Benzoate, periplasmatic, no gene assigned.
- benzoate [extracellular space] <=> benzoate [periplasm]. benzoate diffusion extracellular to periplasm, no gene assigned.
- calcium(2+) [extracellular space] <=> calcium(2+) [periplasm]. calcium(2+) diffusion extracellular to periplasm (EC 3.6.3.8), no gene assigned.
- calcium(2+) [periplasm] + H+ [cytosol] => calcium(2+) [cytosol] + H+ [periplasm]. Calcium transport via proton antiport, irreversible, periplasmatic, no gene assigned.
- Cob(I)alamin [extracellular space] <=> Cob(I)alamin [periplasm]. Cob(I)alamin diffusion extracellular to periplasm, no gene assigned.
- ATP [cytosol] + Cob(I)alamin [periplasm] + H2O [cytosol] => ADP [cytosol] + Cob(I)alamin [cytosol] + H+ [cytosol] + phosphate [cytosol]. Cob(1)alamin transport via ABC system, periplasmatic (EC 3.6.3.33), no gene assigned.
- Cob(I)alamin [cytosol] => Cob(I)alamin [periplasm]. Cobalamin secretion, periplasmatic, no gene assigned.
- Cob(II)alamin [extracellular space] <=> Cob(II)alamin [periplasm]. Cob(II)alamin diffusion extracellular to periplasm, no gene assigned.
- ATP [cytosol] + Cob(II)alamin [periplasm] + H2O [cytosol] => ADP [cytosol] + Cob(II)alamin [cytosol] + H+ [cytosol] + phosphate [cytosol]. Cob(II)alamin transport via ABC system, periplasmatic, no gene assigned.
- ATP [cytosol] + Cadmium [cytosol] + H2O [cytosol] => ADP [cytosol] + Cadmium [periplasm] + H+ [cytosol] + phosphate [cytosol]. cadmium transport out via ABC system, periplasmatic, no gene assigned.
- Cadmium [extracellular space] <=> Cadmium [periplasm]. Cadmium diffusion extracellular to periplasm, no gene assigned.
- L-cysteinylglycine [extracellular space] <=> L-cysteinylglycine [periplasm]. L-cysteinylglycine diffusion extracellular to periplasm, no gene assigned.
- ATP [cytosol] + L-cysteinylglycine [periplasm] + H2O [cytosol] => ADP [cytosol] + L-cysteinylglycine [cytosol] + H+ [cytosol] + phosphate [cytosol]. L-cysteinylglycine transport via ABC system, periplasmatic, no gene assigned.
- Chloramphenicol [extracellular space] <=> Chloramphenicol [periplasm]. Chloramphenicol diffusion extracellular to periplasm, no gene assigned.
- Citrate [extracellular space] <=> Citrate [periplasm]. Citrate diffusion extracellular to periplasm, no gene assigned.
- Citrate [periplasm] + H+ [periplasm] => Citrate [cytosol] + H+ [cytosol]. citrate transport in via proton symport, periplasmatic, no gene assigned.
- Citrate [periplasm] + Succinate [cytosol] <=> Citrate [cytosol] + Succinate [periplasm]. Citrate transport via succinate antiport, periplasmatic, no gene assigned.
- 2 H+ [periplasm] + Succinate [periplasm] => 2 H+ [cytosol] + Succinate [cytosol]. succinate transport via proton symport (2 H), periplasmatic, no gene assigned.
- Succinate [cytosol] <=> Succinate [periplasm]. Succinate transport via diffusion, periplasmatic, no gene assigned.
- 3 H+ [periplasm] + Succinate [periplasm] => 3 H+ [cytosol] + Succinate [cytosol]. Succintate transport via proton symport (3 H), periplasmatic, no gene assigned.
- Succinate [extracellular space] <=> Succinate [periplasm]. Succinate diffusion extracellular to periplasm, no gene assigned.
- Chloride [extracellular space] <=> Chloride [periplasm]. Chloride diffusion extracellular to periplasm, no gene assigned.
- Chloride [periplasm] <=> Chloride [cytosol]. Major Facilitator(MFS) TCDB:2.A.1.14.6, periplasmatic, no gene assigned.
- CO2 [extracellular space] <=> CO2 [periplasm]. carbon dioxide diffusion extracellular to periplasm, no gene assigned.
- CO2 [periplasm] <=> CO2 [cytosol]. CO2 Transporter via Diffusion, periplasmatic, no gene assigned.
- Co2+ [extracellular space] <=> Co2+ [periplasm]. Co2+ diffusion extracellular to periplasm, no gene assigned.
- Co2+ [cytosol] <=> Co2+ [periplasm]. cobalt transport in/out via permease (no H+), periplasmatic, no gene assigned.
- L-Carnitine [extracellular space] <=> L-Carnitine [periplasm]. L-Carnitine diffusion extracellular to periplasm, no gene assigned.
- L-Carnitine [periplasm] + gamma-butyrobetaine [cytosol] <=> L-Carnitine [cytosol] + gamma-butyrobetaine [periplasm]. Carnitine/butyrobetaine antiporter, periplasmatic, no gene assigned.
- gamma-butyrobetaine [extracellular space] <=> gamma-butyrobetaine [periplasm]. gamma-butyrobetaine diffusion extracellular to periplasm, no gene assigned.
- cytosine [extracellular space] <=> cytosine [periplasm]. cytosine diffusion extracellular to periplasm, no gene assigned.
- cytosine [periplasm] + H+ [periplasm] => cytosine [cytosol] + H+ [cytosol]. cytosine transport in via proton symport, periplasmatic, no gene assigned.
- crotonobetaine [extracellular space] <=> crotonobetaine [periplasm]. crotonobetaine diffusion extracellular to periplasm, no gene assigned.
- crotonobetaine [cytosol] => crotonobetaine [periplasm]. Crotonobetaine transport, periplasmatic, no gene assigned.
- Cu2+ [extracellular space] <=> Cu2+ [periplasm]. Cu2+ diffusion extracellular to periplasm, no gene assigned.
- ATP [cytosol] + Cu2+ [periplasm] + H2O [cytosol] => ADP [cytosol] + Cu2+ [cytosol] + H+ [cytosol] + phosphate [cytosol]. Copper transport via ABC system, periplasmatic, no gene assigned.
- ATP [cytosol] + Cu2+ [cytosol] + H2O [cytosol] => ADP [cytosol] + Cu2+ [periplasm] + H+ [cytosol] + phosphate [cytosol]. Copper export via ATPase, periplasmatic, no gene assigned.
- L-cysteine [extracellular space] <=> L-cysteine [periplasm]. L-cysteine diffusion extracellular to periplasm, no gene assigned.
- L-cysteine [periplasm] + H+ [periplasm] <=> L-cysteine [cytosol] + H+ [cytosol]. L-cysteine reversible transport via proton symport, periplasmatic, no gene assigned.
- Cytidine [extracellular space] <=> Cytidine [periplasm]. Cytidine diffusion extracellular to periplasm, no gene assigned.
- Cytidine [periplasm] + H+ [periplasm] <=> Cytidine [cytosol] + H+ [cytosol]. Cytidine Transport in via Proton Symport, Reversible, periplasmatic, no gene assigned.
- Clonazepam [extracellular space] <=> Clonazepam [periplasm]. Clonazepam diffusion extracellular to periplasm, no gene assigned.
- 2-deoxyadenosine [extracellular space] <=> 2-deoxyadenosine [periplasm]. 2-deoxyadenosine diffusion extracellular to periplasm, no gene assigned.
- 2-deoxyadenosine [periplasm] + H+ [periplasm] <=> 2-deoxyadenosine [cytosol] + H+ [cytosol]. deoxyadenosine transport in via proton symport reversible, periplasmatic, no gene assigned.
- Deoxycytidine [extracellular space] <=> Deoxycytidine [periplasm]. Deoxycytidine diffusion extracellular to periplasm, no gene assigned.
- Deoxycytidine [periplasm] + H+ [periplasm] <=> Deoxycytidine [cytosol] + H+ [cytosol]. deoxycytidine transport in via proton symport reversible, periplasmatic, no gene assigned.
- Gemcitabine [extracellular space] <=> Gemcitabine [periplasm]. Gemcitabine diffusion extracellular to periplasm, no gene assigned.
- Gemcitabine + H2O + H+ => 2,2-Difluorodeoxyuridine + Ammonium in the periplasm. Cytidine Deaminase (Gemcitabine), periplasmatic, no gene assigned.
- 2,2-Difluorodeoxyuridine [extracellular space] <=> 2,2-Difluorodeoxyuridine [periplasm]. 2,2-Difluorodeoxyuridine diffusion extracellular to periplasm, no gene assigned.
- Deoxyguanosine [extracellular space] <=> Deoxyguanosine [periplasm]. Deoxyguanosine diffusion extracellular to periplasm, no gene assigned.
- Deoxyguanosine [periplasm] + H+ [periplasm] => Deoxyguanosine [cytosol] + H+ [cytosol]. deoxyguanosine transport in via proton symport, periplasmatic, no gene assigned.
- Deoxyinosine [extracellular space] <=> Deoxyinosine [periplasm]. Deoxyinosine diffusion extracellular to periplasm, no gene assigned.
- Deoxyinosine [periplasm] + H+ [periplasm] => Deoxyinosine [cytosol] + H+ [cytosol]. deoxyinosine transport in via proton symport, periplasmatic, no gene assigned.
- Dimethyl sulfoxide [extracellular space] <=> Dimethyl sulfoxide [periplasm]. Dimethyl sulfoxide diffusion extracellular to periplasm, no gene assigned.
- Dimethyl sulfide [extracellular space] <=> Dimethyl sulfide [periplasm]. Dimethyl sulfide diffusion extracellular to periplasm, no gene assigned.
- 2-deoxy-D-ribose [extracellular space] <=> 2-deoxy-D-ribose [periplasm]. 2-deoxy-D-ribose diffusion extracellular to periplasm, no gene assigned.
- ATP [cytosol] + 2-deoxy-D-ribose [periplasm] + H2O [cytosol] => ADP [cytosol] + 2-deoxy-D-ribose [cytosol] + H+ [cytosol] + phosphate [cytosol]. Deoxyribose transport via ABC system, periplasmatic, no gene assigned.
- Deoxyuridine [extracellular space] <=> Deoxyuridine [periplasm]. Deoxyuridine diffusion extracellular to periplasm, no gene assigned.
- Deoxyuridine [periplasm] + H+ [periplasm] => Deoxyuridine [cytosol] + H+ [cytosol]. deoxyuridine transport in via proton symport, periplasmatic, no gene assigned.
- Ethanolamine [extracellular space] <=> Ethanolamine [periplasm]. etha[c] diffusion extracellular to periplasm, no gene assigned.
- Ethanolamine [periplasm] + H+ [periplasm] => Ethanolamine [cytosol] + H+ [cytosol]. Ethanolamine transport in via proton symport, periplasmatic, no gene assigned.
- Ethanol [extracellular space] <=> Ethanol [periplasm]. ethanol diffusion extracellular to periplasm, no gene assigned.
- Ethanol [periplasm] + H+ [periplasm] <=> Ethanol [cytosol] + H+ [cytosol]. ethanol reversible transport via proton symport, periplasmatic, no gene assigned.
- 5-Fluorocytosine [extracellular space] <=> 5-Fluorocytosine [periplasm]. 5-Fluorocytosine diffusion extracellular to periplasm, no gene assigned.
- 5-Fluorocytosine [periplasm] <=> 5-Fluorocytosine [cytosol]. 5-fluorocytosine transport via Faciliated Diffusion, periplasmatic, no gene assigned.
- Fe2+ [extracellular space] <=> Fe2+ [periplasm]. Fe2+ diffusion extracellular to periplasm, no gene assigned.
- ATP [cytosol] + Fe2+ [periplasm] + H2O [cytosol] => ADP [cytosol] + Fe2+ [cytosol] + H+ [cytosol] + phosphate [cytosol]. iron (II) transport via ABC system, periplasmatic, no gene assigned.
- Fe3+ [extracellular space] <=> Fe3+ [periplasm]. Fe3+ diffusion extracellular to periplasm, no gene assigned.
- ATP [cytosol] + Fe3+ [periplasm] + H2O [cytosol] => ADP [cytosol] + Fe3+ [cytosol] + H+ [cytosol] + phosphate [cytosol]. iron (III) transport via ABC system, periplasmatic (EC 3.6.3.30), no gene assigned.
- Ferrichrome [extracellular space] <=> Ferrichrome [periplasm]. Ferrichrome diffusion extracellular to periplasm, no gene assigned.
- ATP [cytosol] + Ferrichrome [periplasm] + H2O [cytosol] => ADP [cytosol] + Ferrichrome [cytosol] + H+ [cytosol] + phosphate [cytosol]. Ferrichrome transport via ABC module, periplasmatic (EC 3.6.3.34), no gene assigned.
- Formate [extracellular space] <=> Formate [periplasm]. Formate diffusion extracellular to periplasm, no gene assigned.
- Formate [periplasm] + H+ [periplasm] <=> Formate [cytosol] + H+ [cytosol]. formate transport in via proton symport, periplasmatic, no gene assigned.
- D-Fructose [extracellular space] <=> D-Fructose [periplasm]. D-Fructose diffusion extracellular to periplasm, no gene assigned.
- D-Fructose [periplasm] + Phosphoenolpyruvate [cytosol] => D-Fructose 1-phosphate [cytosol] + Pyruvate [cytosol]. D-fructose transport via PEP:Pyr PTS, periplasmatic, no gene assigned.
- L-Fucose 1-phosphate [extracellular space] <=> L-Fucose 1-phosphate [periplasm]. L-Fucose 1-phosphate diffusion extracellular to periplasm, no gene assigned.
- L-Fucose 1-phosphate [periplasm] + 2 phosphate [cytosol] <=> L-Fucose 1-phosphate [cytosol] + 2 phosphate [periplasm]. Fucose 1-phosphate transport via phosphate antiport, periplasmatic, no gene assigned.
- L-fucose [extracellular space] <=> L-fucose [periplasm]. L-fucose diffusion extracellular to periplasm, no gene assigned.
- 2 L-fucose [periplasm] + H+ [periplasm] <=> 2 L-fucose [cytosol] + H+ [cytosol]. L-fucose transport via proton symport (2 per proton), periplasmatic, no gene assigned.
- Fumarate [extracellular space] <=> Fumarate [periplasm]. Fumarate diffusion extracellular to periplasm, no gene assigned.
- Fumarate [periplasm] + 2 H+ [periplasm] => Fumarate [cytosol] + 2 H+ [cytosol]. Fumarate transport via proton symport (2 H), periplasmatic, no gene assigned.
- Fumarate [periplasm] + H+ [periplasm] <=> Fumarate [cytosol] + H+ [cytosol]. fumarate reversible transport via symport, periplasmatic, no gene assigned.
- D-Glucose 6-phosphate [extracellular space] <=> D-Glucose 6-phosphate [periplasm]. D-Glucose 6-phosphate diffusion extracellular to periplasm, no gene assigned.
- D-Glucose 6-phosphate [periplasm] + 2 phosphate [cytosol] => D-Glucose 6-phosphate [cytosol] + 2 phosphate [periplasm]. Glucose-6-phosphate transport via phosphate antiport, periplasmatic, no gene assigned.
- D-Galactonate [extracellular space] <=> D-Galactonate [periplasm]. D-Galactonate diffusion extracellular to periplasm, no gene assigned.
- D-Galactonate [periplasm] + H+ [periplasm] <=> D-Galactonate [cytosol] + H+ [cytosol]. D-galactonate transport via proton symport, reversible, periplasmatic, no gene assigned.
- D-Galactarate [extracellular space] <=> D-Galactarate [periplasm]. D-Galactarate diffusion extracellular to periplasm, no gene assigned.
- D-Galactarate [periplasm] + H+ [periplasm] <=> D-Galactarate [cytosol] + H+ [cytosol]. galactarate transport in via proton symport, periplasmatic, no gene assigned.
- galactitol [extracellular space] <=> galactitol [periplasm]. galactitol diffusion extracellular to periplasm, no gene assigned.
- galactitol [periplasm] + Phosphoenolpyruvate [cytosol] => Galactitol 1-phosphate [cytosol] + Pyruvate [cytosol]. Galactitol transport via PEP:Pyr PTS, periplasmatic, no gene assigned.
- D-Galacturonate [cytosol] + H+ [cytosol] <=> D-Galacturonate [periplasm] + H+ [periplasm]. galacturonate transport in via proton symport, periplasmatic, no gene assigned.
- D-Galacturonate [extracellular space] <=> D-Galacturonate [periplasm]. D-Galacturonate diffusion extracellular to periplasm, no gene assigned.
- D-Galactose [extracellular space] <=> D-Galactose [periplasm]. D-Galactose diffusion extracellular to periplasm, no gene assigned.
- ATP [cytosol] + D-Galactose [periplasm] + H2O [cytosol] => ADP [cytosol] + D-Galactose [cytosol] + H+ [cytosol] + phosphate [cytosol]. D-galactose transport via ABC system, periplasmatic (EC 3.6.3.17), no gene assigned.
- D-Galactose [periplasm] + 2 H+ [periplasm] <=> D-Galactose [cytosol] + 2 H+ [cytosol]. D-Galactose Transport via Proton Symport, periplasmatic, no gene assigned.
- D-Glucosamine [extracellular space] <=> D-Glucosamine [periplasm]. D-Glucosamine diffusion extracellular to periplasm, no gene assigned.
- D-Glucosamine [periplasm] + Phosphoenolpyruvate [cytosol] => D-Glucosamine 6-phosphate [cytosol] + Pyruvate [cytosol]. D-glucosamine transport via PEP:Pyr PTS, periplasmatic, no gene assigned.
- D-Glucosamine [periplasm] + H+ [periplasm] <=> D-Glucosamine [cytosol] + H+ [cytosol]. glucosamine transport (proton symport), periplasmatic, no gene assigned.
- gamma-butyrobetaine [cytosol] => gamma-butyrobetaine [periplasm]. gamma-butyrobetaine transport, periplasmatic, no gene assigned.
- glycolaldehyde [extracellular space] <=> glycolaldehyde [periplasm]. glycolaldehyde diffusion extracellular to periplasm, no gene assigned.
- glycolaldehyde [periplasm] <=> glycolaldehyde [cytosol]. Glycoaldehydye reversible transport, periplasmatic, no gene assigned.
- D-gluconate [extracellular space] <=> D-gluconate [periplasm]. D-gluconate diffusion extracellular to periplasm, no gene assigned.
- D-gluconate [periplasm] + H+ [periplasm] <=> D-gluconate [cytosol] + H+ [cytosol]. D-gluconate transport via proton symport, reversible, periplasmatic, no gene assigned.
- D-glucarate(2-) [extracellular space] <=> D-glucarate(2-) [periplasm]. D-glucarate(2-) diffusion extracellular to periplasm, no gene assigned.
- D-glucarate(2-) [periplasm] + H+ [periplasm] <=> D-glucarate(2-) [cytosol] + H+ [cytosol]. glucarate transport in via proton symport, periplasmatic, no gene assigned.
- D-glucuronate [extracellular space] <=> D-glucuronate [periplasm]. D-glucuronate diffusion extracellular to periplasm, no gene assigned.
- D-glucuronate [periplasm] + H+ [periplasm] <=> D-glucuronate [cytosol] + H+ [cytosol]. glucuronate transport in via proton symport, periplasmatic, no gene assigned.
- D-glucose [extracellular space] <=> D-glucose [periplasm]. D-glucose diffusion extracellular to periplasm, no gene assigned.
- ATP [cytosol] + D-glucose [periplasm] + H2O [cytosol] => ADP [cytosol] + D-glucose [cytosol] + H+ [cytosol] + phosphate [cytosol]. D-glucose transport via ABC system, periplasmatic (EC 3.6.3.17), no gene assigned.
- D-glucose [periplasm] + Phosphoenolpyruvate [cytosol] => D-Glucose 6-phosphate [cytosol] + Pyruvate [cytosol]. D-glucose transport via PEP:Pyr PTS, periplasmatic, no gene assigned.
- D-glucose [periplasm] + H+ [periplasm] => D-glucose [cytosol] + H+ [cytosol]. D-glucose transport in via proton symport, periplasmatic, no gene assigned.
- L-glutamine [extracellular space] <=> L-glutamine [periplasm]. L-glutamine diffusion extracellular to periplasm, no gene assigned.
- ATP [cytosol] + L-glutamine [periplasm] + H2O [cytosol] => ADP [cytosol] + L-glutamine [cytosol] + H+ [cytosol] + phosphate [cytosol]. L-glutamine transport via ABC system, periplasmatic (EC 3.6.3.21), no gene assigned.
- L-glutamate [extracellular space] <=> L-glutamate [periplasm]. L-glutamate diffusion extracellular to periplasm, no gene assigned.
- ATP [cytosol] + L-glutamate [periplasm] + H2O [cytosol] => ADP [cytosol] + L-glutamate [cytosol] + H+ [cytosol] + phosphate [cytosol]. L-glutamate transport via ABC system, periplasmatic (EC 3.6.3.21), no gene assigned.
- L-glutamate [periplasm] + H+ [periplasm] <=> L-glutamate [cytosol] + H+ [cytosol]. L-glutamate transport via proton symport, reversible, periplasmatic, no gene assigned.
- L-glutamate [periplasm] + Sodium [periplasm] => L-glutamate [cytosol] + Sodium [cytosol]. Major Facilitator (Mfs) Tcdb:2.A.18.6.3, periplasmatic, no gene assigned.
- Glycyl-L-asparagine [extracellular space] <=> Glycyl-L-asparagine [periplasm]. Glycyl-L-asparagine diffusion extracellular to periplasm, no gene assigned.
- ATP [cytosol] + Glycyl-L-asparagine [periplasm] + H2O [cytosol] => ADP [cytosol] + Glycyl-L-asparagine [cytosol] + H+ [cytosol] + phosphate [cytosol]. Glycyl-L-asparagine transport via ABC system, periplasmatic, no gene assigned.
- Glycyl-L-aspartate [extracellular space] <=> Glycyl-L-aspartate [periplasm]. Glycyl-L-aspartate diffusion extracellular to periplasm, no gene assigned.
- ATP [cytosol] + Glycyl-L-aspartate [periplasm] + H2O [cytosol] => ADP [cytosol] + Glycyl-L-aspartate [cytosol] + H+ [cytosol] + phosphate [cytosol]. Glycyl-L-aspartate transport via ABC system, periplasmatic, no gene assigned.
- glycine betaine [extracellular space] <=> glycine betaine [periplasm]. glycine betaine diffusion extracellular to periplasm, no gene assigned.
- ATP [cytosol] + glycine betaine [periplasm] + H2O [cytosol] => ADP [cytosol] + glycine betaine [cytosol] + H+ [cytosol] + phosphate [cytosol]. Glycine betaine transport via ABC system, periplasmatic, no gene assigned.

Subsystem: Transport, periplasmatic